GCA_025148125.1 (dienerlab/2026_strain_course): sucrose degradation VII (sucrose 3-dehydrogenase)
Organism: an organism or community that the file does not name
3 reactions and 1 gene.

1. ATP:D-fructose 6-phosphotransferase, EC 2.7.1.1, 2.7.1.2
   ATP + D-Fructose → H+ + ADP + D-fructose-6-phosphate  (cytosol)
   Genes: CP102267_1_665

2. ATP:D-fructose 6-phosphotransferase, EC 2.7.1.1, 2.7.1.2
   ATP + D-Fructose → H+ + ADP + 6-O-phosphonato-beta-D-fructofuranose  (cytosol)
   Genes: CP102267_1_665

3. ATP:D-fructose 6-phosphotransferase, EC 2.7.1.1, 2.7.1.2
   ATP + FRUCTOSE → H+ + ADP + 6-O-phosphonato-beta-D-fructofuranose  (cytosol)
   Genes: CP102267_1_665